One subsystem of SGB_006 (petemeng/metagenomics-best-practices), a genome-scale metabolic model of an organism or community that the file does not name: 77 reactions and 15 genes.

reaction | equation | compartment | EC | gene rule | PMID
Dodecanoyl-[acyl-carrier protein]:malonyl-CoA C-acyltransferase(decarboxylating, oxoacyl- and enoyl-reducing) | H+ + NADH + (2E)-Dodecenoyl-[acp] → NAD + Dodecanoyl-ACP | cytosol | 2.3.1.85, 2.3.1.86 | SGB_006__k141_14574_10 or SGB_006__k141_26827_2 or SGB_006__k141_30010_7 or SGB_006__k141_45418_13 or SGB_006__k141_46508_5 | -
dodecanoyl-[acyl-carrier-protein]:malonyl-[acyl-carrier-protein] C-acyltransferase (decarboxylating) | H+ + Dodecanoyl-ACP + Malonyl-acyl-carrierprotein- → CO2 + 3-oxotetradecanoyl-acp + ACP | cytosol | 2.3.1.179, 2.3.1.41 | SGB_006__k141_13347_2 or SGB_006__k141_14574_10 or SGB_006__k141_26827_2 or SGB_006__k141_29131_1 or SGB_006__k141_30010_7 or SGB_006__k141_38698_2 or SGB_006__k141_39904_1 or SGB_006__k141_45418_13 or SGB_006__k141_46508_5 or SGB_006__k141_48981_3 | -
(3R)-3-Hydroxytetradecanoyl-[acyl-carrier-protein]:NADP+ oxidoreductase | NADP + HMA ⇌ H+ + NADPH + 3-oxotetradecanoyl-acp | cytosol | 2.3.1.85, 2.3.1.86 | SGB_006__k141_14574_10 or SGB_006__k141_26827_2 or SGB_006__k141_29131_2 or SGB_006__k141_30010_7 or SGB_006__k141_45418_13 or SGB_006__k141_46508_5 or SGB_006__k141_48981_1 | -
acetyl-CoA:[acyl-carrier-protein] S-acetyltransferase | Acetyl-CoA + ACP ⇌ CoA + Acetyl-ACP | cytosol | 2.3.1.180 | SGB_006__k141_13347_2 or SGB_006__k141_14574_10 or SGB_006__k141_26827_2 or SGB_006__k141_30010_7 or SGB_006__k141_38698_2 or SGB_006__k141_45418_13 or SGB_006__k141_46508_5 | -
Acyl-[acyl-carrier-protein]:malonyl-[acyl-carrier-protein] C-acyltransferase (decarboxylating) | H+ + Malonyl-acyl-carrierprotein- + Acetyl-ACP → CO2 + Acetoacetyl-ACP + ACP | cytosol | 2.3.1.179, 2.3.1.41 | SGB_006__k141_13347_2 or SGB_006__k141_14574_10 or SGB_006__k141_26827_2 or SGB_006__k141_29131_1 or SGB_006__k141_30010_7 or SGB_006__k141_38698_2 or SGB_006__k141_39904_1 or SGB_006__k141_45418_13 or SGB_006__k141_46508_5 or SGB_006__k141_48981_3 | -
(3R)-3-Hydroxybutanoyl-[acyl-carrier protein]:NADP+ oxidoreductase | NADP + (R)-3-Hydroxybutanoyl-[acyl-carrier protein] ⇌ H+ + NADPH + Acetoacetyl-ACP | cytosol | 2.3.1.85, 2.3.1.86 | SGB_006__k141_14574_10 or SGB_006__k141_26827_2 or SGB_006__k141_29131_2 or SGB_006__k141_30010_7 or SGB_006__k141_45418_13 or SGB_006__k141_46508_5 or SGB_006__k141_48981_1 | -
(3R)-3-Hydroxybutanoyl-[acyl-carrier-protein] hydro-lyase | (R)-3-Hydroxybutanoyl-[acyl-carrier protein] → H2O + But-2-enoyl-[acyl-carrier protein] | cytosol | 4.2.1.59 | SGB_006__k141_27592_3 or SGB_006__k141_45597_4 or SGB_006__k141_5325_1 | -
Butyryl-[acyl-carrier protein]:malonyl-CoA C-acyltransferase(decarboxylating, oxoacyl- and enoyl-reducing) | H+ + NADH + But-2-enoyl-[acyl-carrier protein] → NAD + Butyryl-ACP | cytosol | 2.3.1.85, 2.3.1.86 | SGB_006__k141_14574_10 or SGB_006__k141_26827_2 or SGB_006__k141_30010_7 or SGB_006__k141_45418_13 or SGB_006__k141_46508_5 | -
butyryl-[acyl-carrier protein]:malonyl-[acyl-carrier-protein] C-acyltransferase (decarboxylating) | H+ + Butyryl-ACP + Malonyl-acyl-carrierprotein- → CO2 + 3-Oxohexanoyl-[acp] + ACP | cytosol | 2.3.1.179, 2.3.1.41 | SGB_006__k141_13347_2 or SGB_006__k141_14574_10 or SGB_006__k141_26827_2 or SGB_006__k141_29131_1 or SGB_006__k141_30010_7 or SGB_006__k141_38698_2 or SGB_006__k141_39904_1 or SGB_006__k141_45418_13 or SGB_006__k141_46508_5 or SGB_006__k141_48981_3 | -
(3R)-3-Hydroxyhexanoyl-[acyl-carrier-protein]:NADP+ oxidoreductase | NADP + D-3-Hydroxyhexanoyl-[acp] ⇌ H+ + NADPH + 3-Oxohexanoyl-[acp] | cytosol | 2.3.1.85, 2.3.1.86 | SGB_006__k141_14574_10 or SGB_006__k141_26827_2 or SGB_006__k141_29131_2 or SGB_006__k141_30010_7 or SGB_006__k141_45418_13 or SGB_006__k141_46508_5 or SGB_006__k141_48981_1 | -
3-hydroxyacyl-[acyl-carrier-protein] dehydratase (n-C4:0) | (R)-3-Hydroxyacyl-[acyl-carrier protein] ⇌ H2O + But-2-enoyl-[acyl-carrier protein] | cytosol | 4.2.1.59 | SGB_006__k141_27592_3 or SGB_006__k141_45597_4 or SGB_006__k141_5325_1 | -
(3R)-3-Hydroxybutanoyl-[acyl-carrier-protein] hydro-lyase | D-3-Hydroxyhexanoyl-[acp] ⇌ H2O + (2E)-Hexenoyl-[acp] | cytosol | 2.3.1.85, 2.3.1.86 | SGB_006__k141_14574_10 or SGB_006__k141_26827_2 or SGB_006__k141_27592_3 or SGB_006__k141_30010_7 or SGB_006__k141_45418_13 or SGB_006__k141_45597_4 or SGB_006__k141_46508_5 or SGB_006__k141_5325_1 | -
Hexanoyl-[acyl-carrier protein]:malonyl-CoA C-acyltransferase(decarboxylating, oxoacyl- and enoyl-reducing) | H+ + NADH + (2E)-Hexenoyl-[acp] → NAD + Hexanoyl-ACP | cytosol | 2.3.1.85, 2.3.1.86 | SGB_006__k141_14574_10 or SGB_006__k141_26827_2 or SGB_006__k141_30010_7 or SGB_006__k141_45418_13 or SGB_006__k141_46508_5 | -
hexanoyl-[acyl-carrier protein]:malonyl-[acyl-carrier-protein] C-acyltransferase (decarboxylating) | H+ + Hexanoyl-ACP + Malonyl-acyl-carrierprotein- → CO2 + 3-oxooctanoyl-acp + ACP | cytosol | 2.3.1.179, 2.3.1.41 | SGB_006__k141_13347_2 or SGB_006__k141_14574_10 or SGB_006__k141_26827_2 or SGB_006__k141_29131_1 or SGB_006__k141_30010_7 or SGB_006__k141_38698_2 or SGB_006__k141_39904_1 or SGB_006__k141_45418_13 or SGB_006__k141_46508_5 or SGB_006__k141_48981_3 | -
(3R)-3-Hydroxyoctanoyl-[acyl-carrier-protein]:NADP+ oxidoreductase | NADP + (R)-3-Hydroxyoctanoyl-[acyl-carrier protein] ⇌ H+ + NADPH + 3-oxooctanoyl-acp | cytosol | 2.3.1.85, 2.3.1.86 | SGB_006__k141_14574_10 or SGB_006__k141_26827_2 or SGB_006__k141_29131_2 or SGB_006__k141_30010_7 or SGB_006__k141_45418_13 or SGB_006__k141_46508_5 or SGB_006__k141_48981_1 | -
(3R)-3-Hydroxypalmitoyl-[acyl-carrier-protein] hydro-lyase | R-3-hydroxypalmitoyl-acyl-carrierprotein- ⇌ H2O + (2E)-Hexadecenoyl-[acp] | cytosol | 2.3.1.85, 2.3.1.86 | SGB_006__k141_14574_10 or SGB_006__k141_26827_2 or SGB_006__k141_27592_3 or SGB_006__k141_30010_7 or SGB_006__k141_45418_13 or SGB_006__k141_45597_4 or SGB_006__k141_46508_5 or SGB_006__k141_5325_1 | -
Hexadecanoyl-[acyl-carrier protein]:malonyl-CoA C-acyltransferase(decarboxylating, oxoacyl- and enoyl-reducing) | H+ + NADH + (2E)-Hexadecenoyl-[acp] → NAD + hexadecanoyl-acp | cytosol | 2.3.1.85, 2.3.1.86 | SGB_006__k141_14574_10 or SGB_006__k141_26827_2 or SGB_006__k141_30010_7 or SGB_006__k141_45418_13 or SGB_006__k141_46508_5 | -
trans hexadecenoyl-[acp] reductase | H+ + NADH + (2E)-Hexadecenoyl-[acp] → NAD + Palmitoyl-ACP | cytosol | 1.3.1.9 | - | -
3-oxoacyl-[acyl-carrier-protein] synthase (n-C18:0) | H+ + Malonyl-acyl-carrierprotein- + Palmitoyl-ACP → CO2 + ACP + 3-Oxooctadecanoyl-[acyl-carrier protein] | cytosol | 2.3.1.179, 2.3.1.41 | SGB_006__k141_29131_1 or SGB_006__k141_39904_1 or SGB_006__k141_48981_3 | -
3-oxoacyl-[acyl-carrier-protein] reductase (n-C18:0) | H+ + NADPH + 3-Oxooctadecanoyl-[acyl-carrier protein] ⇌ NADP + R-3-Hydroxyoctadecanoyl-acyl-carrierprotein- | cytosol | 1.1.1.100 | SGB_006__k141_29131_2 or SGB_006__k141_48981_1 | -
3-hydroxyacyl-[acyl-carrier-protein] dehydratase (n-C18:0) | R-3-Hydroxyoctadecanoyl-acyl-carrierprotein- → H2O + trans-octadec-2-enoyl-[acyl-carrier protein] | cytosol | 4.2.1.59 | SGB_006__k141_27592_3 or SGB_006__k141_45597_4 or SGB_006__k141_5325_1 | -
(3R)-3-Hydroxybutanoyl-[acyl-carrier-protein] hydro-lyase | (R)-3-Hydroxyoctanoyl-[acyl-carrier protein] → H2O + (2E)-Octenoyl-[acp] | cytosol | 2.3.1.85, 2.3.1.86 | SGB_006__k141_14574_10 or SGB_006__k141_26827_2 or SGB_006__k141_27592_3 or SGB_006__k141_30010_7 or SGB_006__k141_45418_13 or SGB_006__k141_45597_4 or SGB_006__k141_46508_5 or SGB_006__k141_5325_1 | -
Octanoyl-[acyl-carrier protein]:malonyl-CoA C-acyltransferase(decarboxylating, oxoacyl- and enoyl-reducing) | H+ + NADH + (2E)-Octenoyl-[acp] → NAD + Octanoyl-ACP | cytosol | 2.3.1.85, 2.3.1.86 | SGB_006__k141_14574_10 or SGB_006__k141_26827_2 or SGB_006__k141_30010_7 or SGB_006__k141_45418_13 or SGB_006__k141_46508_5 | -
Octanoyl-[acyl-carrier protein]:malonyl-[acyl-carrier-protein] C-acyltransferase (decarboxylating) | H+ + Octanoyl-ACP + Malonyl-acyl-carrierprotein- → CO2 + 3-oxodecanoyl-acp + ACP | cytosol | 2.3.1.179, 2.3.1.41 | SGB_006__k141_13347_2 or SGB_006__k141_14574_10 or SGB_006__k141_26827_2 or SGB_006__k141_29131_1 or SGB_006__k141_30010_7 or SGB_006__k141_38698_2 or SGB_006__k141_39904_1 or SGB_006__k141_45418_13 or SGB_006__k141_46508_5 or SGB_006__k141_48981_3 | -
(3R)-3-Hydroxydecanoyl-[acyl-carrier-protein]:NADP+ oxidoreductase | H+ + NADPH + 3-oxodecanoyl-acp → NADP + (R)-3-Hydroxydecanoyl-[acyl-carrier protein] | cytosol | 2.3.1.85, 2.3.1.86 | SGB_006__k141_14574_10 or SGB_006__k141_26827_2 or SGB_006__k141_29131_2 or SGB_006__k141_30010_7 or SGB_006__k141_45418_13 or SGB_006__k141_46508_5 or SGB_006__k141_48981_1 | -
(3R)-3-Hydroxybutanoyl-[acyl-carrier-protein] hydro-lyase | (R)-3-Hydroxydecanoyl-[acyl-carrier protein] ⇌ H2O + (2E)-Decenoyl-[acp] | cytosol | 2.3.1.85, 2.3.1.86 | SGB_006__k141_14574_10 or SGB_006__k141_26827_2 or SGB_006__k141_27592_3 or SGB_006__k141_30010_7 or SGB_006__k141_45418_13 or SGB_006__k141_45597_4 or SGB_006__k141_46508_5 or SGB_006__k141_5325_1 | -
Decanoyl-[acyl-carrier protein]:malonyl-CoA C-acyltransferase(decarboxylating, oxoacyl- and enoyl-reducing) | H+ + NADH + (2E)-Decenoyl-[acp] → NAD + Decanoyl-ACP | cytosol | 2.3.1.85, 2.3.1.86 | SGB_006__k141_14574_10 or SGB_006__k141_26827_2 or SGB_006__k141_30010_7 or SGB_006__k141_45418_13 or SGB_006__k141_46508_5 | -
Decanoyl-[acyl-carrier protein]:malonyl-[acyl-carrier-protein] C-acyltransferase (decarboxylating) | H+ + Decanoyl-ACP + Malonyl-acyl-carrierprotein- → CO2 + 3-oxododecanoyl-acp + ACP | cytosol | 2.3.1.179, 2.3.1.41 | SGB_006__k141_13347_2 or SGB_006__k141_14574_10 or SGB_006__k141_26827_2 or SGB_006__k141_29131_1 or SGB_006__k141_30010_7 or SGB_006__k141_38698_2 or SGB_006__k141_39904_1 or SGB_006__k141_45418_13 or SGB_006__k141_46508_5 or SGB_006__k141_48981_3 | -
(3R)-3-Hydroxydodecanoyl-[acyl-carrier-protein]:NADP+ oxidoreductase | NADP + D-3-Hydroxydodecanoyl-[acp] ⇌ H+ + NADPH + 3-oxododecanoyl-acp | cytosol | 2.3.1.85, 2.3.1.86 | SGB_006__k141_14574_10 or SGB_006__k141_26827_2 or SGB_006__k141_29131_2 or SGB_006__k141_30010_7 or SGB_006__k141_45418_13 or SGB_006__k141_46508_5 or SGB_006__k141_48981_1 | -
(3R)-3-Hydroxypalmitoyl-[acyl-carrier-protein] hydro-lyase | HMA ⇌ H2O + (2E)-Tetradecenoyl-[acp] | cytosol | 2.3.1.85, 2.3.1.86 | SGB_006__k141_14574_10 or SGB_006__k141_26827_2 or SGB_006__k141_27592_3 or SGB_006__k141_30010_7 or SGB_006__k141_45418_13 or SGB_006__k141_45597_4 or SGB_006__k141_46508_5 or SGB_006__k141_5325_1 | -
Tetradecanoyl-[acyl-carrier protein]:malonyl-CoA C-acyltransferase(decarboxylating, oxoacyl- and enoyl-reducing) | H+ + NADH + (2E)-Tetradecenoyl-[acp] → NAD + Myristoyl-ACP | cytosol | 2.3.1.85, 2.3.1.86 | SGB_006__k141_14574_10 or SGB_006__k141_26827_2 or SGB_006__k141_30010_7 or SGB_006__k141_45418_13 or SGB_006__k141_46508_5 | -
Tetradecanoyl-[acyl-carrier protein]:malonyl-[acyl-carrier-protein] C-acyltransferase (decarboxylating) | H+ + Myristoyl-ACP + Malonyl-acyl-carrierprotein- → CO2 + 3-oxohexadecanoyl-acp + ACP | cytosol | 2.3.1.179, 2.3.1.41 | SGB_006__k141_13347_2 or SGB_006__k141_14574_10 or SGB_006__k141_26827_2 or SGB_006__k141_29131_1 or SGB_006__k141_30010_7 or SGB_006__k141_38698_2 or SGB_006__k141_39904_1 or SGB_006__k141_45418_13 or SGB_006__k141_46508_5 or SGB_006__k141_48981_3 | -
(3R)-3-Hydroxypalmitoyl-[acyl-carrier-protein]:NADP+ oxidoreductase | NADP + R-3-hydroxypalmitoyl-acyl-carrierprotein- ⇌ H+ + NADPH + 3-oxohexadecanoyl-acp | cytosol | 2.3.1.85, 2.3.1.86 | SGB_006__k141_14574_10 or SGB_006__k141_26827_2 or SGB_006__k141_29131_2 or SGB_006__k141_30010_7 or SGB_006__k141_45418_13 or SGB_006__k141_46508_5 or SGB_006__k141_48981_1 | -
4-methyl-3-oxo-hexanoyl-ACP:NADP+ oxidoreductase | H+ + NADPH + 4-methyl-3-oxo-hexanoyl-ACP ⇌ NADP + 4-methyl-3-hydroxy-hexanoyl-ACP | cytosol | 1.1.1.100 | SGB_006__k141_29131_2 or SGB_006__k141_48981_1 | -
6-methyl-3-oxo-octanoyl-ACP:NADP+ oxidoreductase | H+ + NADPH + 6-methyl-3-oxo-octanoyl-ACP ⇌ NADP + 6-methyl-3-hydroxy-octanoyl-ACP | cytosol | 1.1.1.100 | SGB_006__k141_29131_2 or SGB_006__k141_48981_1 | -
8-methyl-3-oxo-decanoyl-ACP:NADP+ oxidoreductase | H+ + NADPH + 8-methyl-3-oxo-decanoyl-ACP ⇌ NADP + 8-methyl-3-hydroxy-decanoyl-ACP | cytosol | 1.1.1.100 | SGB_006__k141_29131_2 or SGB_006__k141_48981_1 | -
10-methyl-3-oxo-dodecanoyl-ACP:NADP+ oxidoreductase | H+ + NADPH + 10-methyl-3-oxo-dodecanoyl-ACP ⇌ NADP + 10-methyl-3-hydroxy-dodecanoyl-ACP | cytosol | 1.1.1.100 | SGB_006__k141_29131_2 or SGB_006__k141_48981_1 | -
12-methyl-3-oxo-tetra-decanoyl-ACP:NADP+ oxidoreductase | H+ + NADPH + 12-methyl-3-oxo-tetra-decanoyl-ACP ⇌ NADP + 12-methyl-3-hydroxy-tetra-decanoyl-ACP | cytosol | 1.1.1.100 | SGB_006__k141_29131_2 or SGB_006__k141_48981_1 | -
14-methyl-3-oxo-hexa-decanoyl-ACP:NADP+ oxidoreductase | H+ + NADPH + 14-methyl-3-oxo-hexa-decanoyl-ACP ⇌ NADP + 14-methyl-3-hydroxy-hexa-decanoyl-ACP | cytosol | 1.1.1.100 | SGB_006__k141_29131_2 or SGB_006__k141_48981_1 | -
5-methyl-3-oxo-hexanoyl-ACP:NADP+ oxidoreductase | H+ + NADPH + 5-methyl-3-oxo-hexanoyl-ACP ⇌ NADP + 5-methyl-3-hydroxy-hexanoyl-ACP | cytosol | 1.1.1.100 | SGB_006__k141_29131_2 or SGB_006__k141_48981_1 | -
7-methyl-3-oxo-octanoyl-ACP:NADP+ oxidoreductase | H+ + NADPH + 7-methyl-3-oxo-octanoyl-ACP ⇌ NADP + 7-methyl-3-hydroxy-octanoyl-ACP | cytosol | 1.1.1.100 | SGB_006__k141_29131_2 or SGB_006__k141_48981_1 | -
9-methyl-3-oxo-decanoyl-ACP:NADP+ oxidoreductase | H+ + NADPH + 9-methyl-3-oxo-decanoyl-ACP ⇌ NADP + 9-methyl-3-hydroxy-decanoyl-ACP | cytosol | 1.1.1.100 | SGB_006__k141_29131_2 or SGB_006__k141_48981_1 | -
11-methyl-3-oxo-dodecanoyl-ACP:NADP+ oxidoreductase | H+ + NADPH + 11-methyl-3-oxo-dodecanoyl-ACP ⇌ NADP + 11-methyl-3-hydroxy-dodecanoyl-ACP | cytosol | 1.1.1.100 | SGB_006__k141_29131_2 or SGB_006__k141_48981_1 | -
13-methyl-3-oxo-tetra-decanoyl-ACP:NADP+ oxidoreductase | H+ + NADPH + 13-methyl-3-oxo-tetra-decanoyl-ACP ⇌ NADP + 13-methyl-3-hydroxy-tetra-decanoyl-ACP | cytosol | 1.1.1.100 | SGB_006__k141_29131_2 or SGB_006__k141_48981_1 | -
15-methyl-3-oxo-hexa-decanoyl-ACP:NADP+ oxidoreductase | H+ + NADPH + 15-methyl-3-oxo-hexa-decanoyl-ACP ⇌ NADP + 15-methyl-3-hydroxy-hexa-decanoyl-ACP | cytosol | 1.1.1.100 | SGB_006__k141_29131_2 or SGB_006__k141_48981_1 | -
4-methyl-3-oxo-pentanoyl-ACP:NADP+ oxidoreductase | H+ + NADPH + 4-methyl-3-oxo-pentanoyl-ACP ⇌ NADP + 4-methyl-3-hydroxy-pentanoyl-ACP | cytosol | 1.1.1.100 | SGB_006__k141_29131_2 or SGB_006__k141_48981_1 | -
6-methyl-3-oxo-heptanoyl-ACP:NADP+ oxidoreductase | H+ + NADPH + 6-methyl-3-oxo-heptanoyl-ACP ⇌ NADP + 6-methyl-3-hydroxy-heptanoyl-ACP | cytosol | 1.1.1.100 | SGB_006__k141_29131_2 or SGB_006__k141_48981_1 | -
8-methyl-3-oxo-nonanoyl-ACP:NADP+ oxidoreductase | H+ + NADPH + 8-methyl-3-oxo-nonanoyl-ACP ⇌ NADP + 8-methyl-3-hydroxy-nonanoyl-ACP | cytosol | 1.1.1.100 | SGB_006__k141_29131_2 or SGB_006__k141_48981_1 | -
10-methyl-3-oxo-undecanoyl-ACP:NADP+ oxidoreductase | H+ + NADPH + 10-methyl-3-oxo-undecanoyl-ACP ⇌ NADP + 10-methyl-3-hydroxy-undecanoyl-ACP | cytosol | 1.1.1.100 | SGB_006__k141_29131_2 or SGB_006__k141_48981_1 | -
12-methyl-3-oxo-tridecanoyl-ACP:NADP+ oxidoreductase | H+ + NADPH + 12-methyl-3-oxo-tridecanoyl-ACP ⇌ NADP + 12-methyl-3-hydroxy-tridecanoyl-ACP | cytosol | 1.1.1.100 | SGB_006__k141_29131_2 or SGB_006__k141_48981_1 | -
14-methyl-3-oxo-pentadecanoyl-ACP:NADP+ oxidoreductase | H+ + NADPH + 14-methyl-3-oxo-pentadecanoyl-ACP ⇌ NADP + 14-methyl-3-hydroxy-pentadecanoyl-ACP | cytosol | 1.1.1.100 | SGB_006__k141_29131_2 or SGB_006__k141_48981_1 | -
3-Hydroxyoctodecanoyl-ACP:NADP+ oxidoreductase | H+ + NADPH + 3-Oxooctodecanoyl-ACP ⇌ NADP + 3-Hydroxyoctodecanoyl-ACP | cytosol | 1.1.1.100 | SGB_006__k141_29131_2 or SGB_006__k141_48981_1 | -
acyl-[acyl-carrier-protein]:NAD+ oxidoreductase | H+ + NADH + trans-2,3-Dehydroacyl-[acyl-carrier protein] → NAD + Acyl-[acyl-carrier protein] | cytosol | 1.3.1.9 | - | -
(3R)-3-Hydroxypalmitoyl-[acyl-carrier protein] hydro-lyase | R-3-hydroxypalmitoyl-acyl-carrierprotein- ⇌ H2O + 2-Hexadecenoyl-[acyl-carrier protein] | cytosol | 4.2.1.59 | SGB_006__k141_27592_3 or SGB_006__k141_45597_4 or SGB_006__k141_5325_1 | -
rxn07579 | H+ + NADH + (2E)-Octadecenoyl-[acp] → NAD + Stearoyl-[acyl-carrier protein] | cytosol | 1.3.1.9 | - | -
3-oxoacyl-[acyl-carrier-protein] synthase (n-C12:1) | H+ + Malonyl-acyl-carrierprotein- + cis-dec-3-enoyl-[acyl-carrier protein] → CO2 + ACP + 3-oxo-cis-dodec-5-enoyl-[acyl-carrier protein] | cytosol | 2.3.1.179, 2.3.1.41 | SGB_006__k141_29131_1 or SGB_006__k141_39904_1 or SGB_006__k141_48981_3 | -
3-oxoacyl-[acyl-carrier-protein] reductase (n-C12:1) | H+ + NADPH + 3-oxo-cis-dodec-5-enoyl-[acyl-carrier protein] ⇌ NADP + (R)-3-hydroxy-cis-dodec-5-enoyl-[acyl-carrier protein] | cytosol | 1.1.1.100 | SGB_006__k141_29131_2 or SGB_006__k141_48981_1 | -
3-hydroxyacyl-[acyl-carrier-protein] dehydratase (n-C12:1) | (R)-3-hydroxy-cis-dodec-5-enoyl-[acyl-carrier protein] → H2O + trans-3-cis-5-dodecenoyl-[acyl-carrier protein] | cytosol | 4.2.1.59 | SGB_006__k141_27592_3 or SGB_006__k141_45597_4 or SGB_006__k141_5325_1 | -
enoyl-[acyl-carrier-protein] reductase (NADH) (n-C12:1) | H+ + NADH + trans-3-cis-5-dodecenoyl-[acyl-carrier protein] ⇌ NAD + cis-dodec-5-enoyl-[acyl-carrier protein] | cytosol | 1.3.1.9 | - | -
3-oxoacyl-[acyl-carrier-protein] synthase (n-C14:1) | H+ + Malonyl-acyl-carrierprotein- + cis-dodec-5-enoyl-[acyl-carrier protein] → CO2 + ACP + 3-oxo-cis-myristol-7-eoyl-[acyl-carrier protein] | cytosol | 2.3.1.179, 2.3.1.41 | SGB_006__k141_29131_1 or SGB_006__k141_39904_1 or SGB_006__k141_48981_3 | -
3-oxoacyl-[acyl-carrier-protein] reductase (n-C14:1) | H+ + NADPH + 3-oxo-cis-myristol-7-eoyl-[acyl-carrier protein] ⇌ NADP + (R)-3-hydroxy-cis-myristol-7-eoyl-[acyl-carrier protein] | cytosol | 1.1.1.100 | SGB_006__k141_29131_2 or SGB_006__k141_48981_1 | -
3-hydroxyacyl-[acyl-carrier-protein] dehydratase (n-C14:1) | (R)-3-hydroxy-cis-myristol-7-eoyl-[acyl-carrier protein] → H2O + trans-3-cis-7-myristoleoyl-[acyl-carrier protein] | cytosol | 4.2.1.59 | SGB_006__k141_27592_3 or SGB_006__k141_45597_4 or SGB_006__k141_5325_1 | -
enoyl-[acyl-carrier-protein] reductase (NADH) (n-C14:1) | H+ + NADH + trans-3-cis-7-myristoleoyl-[acyl-carrier protein] ⇌ NAD + Tetradecenoyl-ACP | cytosol | 1.3.1.9 | - | -
3-oxoacyl-[acyl-carrier-protein] synthase (n-C16:1) | H+ + Malonyl-acyl-carrierprotein- + Tetradecenoyl-ACP → CO2 + ACP + 3-oxo-cis-palm-9-eoyl-[acyl-carrier protein] | cytosol | 2.3.1.179, 2.3.1.41 | SGB_006__k141_29131_1 or SGB_006__k141_39904_1 or SGB_006__k141_48981_3 | -
3-oxoacyl-[acyl-carrier-protein] reductase (n-C16:1) | H+ + NADPH + 3-oxo-cis-palm-9-eoyl-[acyl-carrier protein] ⇌ NADP + (R)-3-hydroxy-cis-palm-9-eoyl-[acyl-carrier protein] | cytosol | 1.1.1.100 | SGB_006__k141_29131_2 or SGB_006__k141_48981_1 | -
3-hydroxyacyl-[acyl-carrier-protein] dehydratase (n-C16:1) | (R)-3-hydroxy-cis-palm-9-eoyl-[acyl-carrier protein] → H2O + trans-3-cis-9-palmitoleoyl-[acyl-carrier protein] | cytosol | 4.2.1.59 | SGB_006__k141_27592_3 or SGB_006__k141_45597_4 or SGB_006__k141_5325_1 | -
enoyl-[acyl-carrier-protein] reductase (NADH) (n-C16:1) | H+ + NADH + trans-3-cis-9-palmitoleoyl-[acyl-carrier protein] ⇌ NAD + Hexadecenoyl-ACP | cytosol | 1.3.1.9 | - | -
3-oxoacyl-[acyl-carrier-protein] synthase (n-C18:1) | H+ + Malonyl-acyl-carrierprotein- + Hexadecenoyl-ACP → CO2 + ACP + 3-oxo-cis-vacc-11-enoyl-[acyl-carrier protein] | cytosol | 2.3.1.179, 2.3.1.41 | SGB_006__k141_29131_1 or SGB_006__k141_39904_1 or SGB_006__k141_48981_3 | -
3-oxoacyl-[acyl-carrier-protein] reductase (n-C18:1) | H+ + NADPH + 3-oxo-cis-vacc-11-enoyl-[acyl-carrier protein] ⇌ NADP + (R)-3-hydroxy-cis-vacc-11-enoyl-[acyl-carrier protein] | cytosol | 1.1.1.100 | SGB_006__k141_29131_2 or SGB_006__k141_48981_1 | -
3-hydroxyacyl-[acyl-carrier-protein] dehydratase (n-C18:1) | (R)-3-hydroxy-cis-vacc-11-enoyl-[acyl-carrier protein] → H2O + trans-3-cis-11-vacceoyl-[acyl-carrier protein] | cytosol | 4.2.1.59 | SGB_006__k141_27592_3 or SGB_006__k141_45597_4 or SGB_006__k141_5325_1 | -
enoyl-[acyl-carrier-protein] reductase (NADH) (n-C18:1) | H+ + NADH + trans-3-cis-11-vacceoyl-[acyl-carrier protein] ⇌ NAD + Octadecenoyl-ACP | cytosol | 1.3.1.9 | - | -
beta-ketoacyl-ACP synthase (2) | H+ + Acetyl-CoA + Malonyl-acyl-carrierprotein- → CO2 + CoA + Acetoacetyl-ACP | cytosol | 2.3.1.180 | SGB_006__k141_13347_2 or SGB_006__k141_38698_2 | -
b-ketoacyl synthetase (Iso-C14:0) | 12 H+ + 8 NADPH + 4 Malonyl-acyl-carrierprotein- + Iso-C6:0 ACP → 4 H2O + 4 CO2 + 8 NADP + 4 ACP + Iso-C14:0 ACP | cytosol | 2.3.1.179, 2.3.1.41 | SGB_006__k141_29131_1 or SGB_006__k141_39904_1 or SGB_006__k141_48981_3 | -
b-ketoacyl synthetase (Iso-C15:0) | 12 H+ + 8 NADPH + 4 Malonyl-acyl-carrierprotein- + Iso-C7:0 ACP → 4 H2O + 4 CO2 + 8 NADP + 4 ACP + iso-C15:0 ACP | cytosol | 2.3.1.179, 2.3.1.41 | SGB_006__k141_29131_1 or SGB_006__k141_39904_1 or SGB_006__k141_48981_3 | -
b-ketoacyl synthetase (C15:0) | 15 H+ + 10 NADPH + 5 Malonyl-acyl-carrierprotein- + Fatty Acid (n-C5:0 ACP) → 5 H2O + 5 CO2 + 10 NADP + 5 ACP + pentadecanoyl-ACP (n-C15:0ACP) | cytosol | 2.3.1.179, 2.3.1.41 | SGB_006__k141_29131_1 or SGB_006__k141_39904_1 or SGB_006__k141_48981_3 | -
b-ketoacyl synthetase (Iso-C16:0) | 15 H+ + 10 NADPH + 5 Malonyl-acyl-carrierprotein- + Iso-C6:0 ACP → 5 H2O + 5 CO2 + 10 NADP + 5 ACP + Iso-C16:0 ACP | cytosol | 2.3.1.179, 2.3.1.41 | SGB_006__k141_29131_1 or SGB_006__k141_39904_1 or SGB_006__k141_48981_3 | -
b-ketoacyl synthetase (C17:0) | 18 H+ + 12 NADPH + 6 Malonyl-acyl-carrierprotein- + Fatty Acid (n-C5:0 ACP) → 6 H2O + 6 CO2 + 12 NADP + 6 ACP + heptadecanoyl-ACP (n-C17:0ACP) | cytosol | 2.3.1.179, 2.3.1.41 | SGB_006__k141_29131_1 or SGB_006__k141_39904_1 or SGB_006__k141_48981_3 | -

Genes: SGB_006__k141_14574_10, SGB_006__k141_26827_2, SGB_006__k141_30010_7, SGB_006__k141_45418_13, SGB_006__k141_46508_5, SGB_006__k141_27592_3, SGB_006__k141_45597_4, SGB_006__k141_5325_1, SGB_006__k141_29131_2, SGB_006__k141_48981_1, SGB_006__k141_13347_2, SGB_006__k141_29131_1, SGB_006__k141_38698_2, SGB_006__k141_39904_1, SGB_006__k141_48981_3

Subsystem: streptorubin B biosynthesis